Path2Models BMID000000142699: Dioxin degradation
Organism: Helicobacter pylori Shi112
1 reaction and 1 gene.
The model assigns no subsystems; reactions are grouped by the KEGG pathway of their KEGG reaction, so a group may be only a fragment of its pathway. Arrows are two-way because the pipeline did not curate directions.

reaction | equation | compartment | EC | gene rule | PMID
R03966 | (3E)-2-oxohex-3-enedioate <-> (3E)-2-oxohex-3-enedioate | intracellular | 5.3.2.-, 5.3.2.6 | HPSH112_04800 | -